Synthesis and degradation of ketone bodies in Fusobacterium ulcerans
Subsystem of 861.5 (emmamglass/PATHGENN), a genome-scale metabolic model of Fusobacterium ulcerans. It holds 3 reactions and 3 genes.
The model file names no subsystems; reactions are grouped by the subsystem or pathway that their identifiers have in BiGG, VMH, KEGG or MetaCyc, so a group may be only a fragment of its pathway.
Gene identifiers with a prefix, such as ful:C4N20_07665, appear to be sequence matches in KEGG and can belong to other species.

reaction | equation | compartment | EC | gene rule | PMID
rxn27937_c: Hydroxymethylglutaryl Coenzyme A Lyase | HMG-CoA => Acetoacetate + Acetyl-CoA | cytosol | 4.1.3.4 | ful:C4N20_07665 | -
rxn34633_c: 3-Hydroxybutanoate:Nad+ Oxidoreductase, Glyoxysome | (R)-3-Hydroxybutanoate + NAD <=> NADH + H+ + Acetoacetate | cytosol | 1.1.1.30 | labr:CHH27_01625 | -
rxn00290_c: Succinyl-Coa:Acetoacetate Coa-Transferase | Succinyl-CoA + Acetoacetate <=> Succinate + Acetoacetyl-CoA | cytosol | 2.8.3.5 | bfv:C628_06315 | -

Genes: ful:C4N20_07665, labr:CHH27_01625, bfv:C628_06315